Reactions with no subsystem in Shewanella oneidensis MR-1 (part 3 of 9)
Subsystem of Luo2022 - iLJ1162-genome-scale metabolic network Shewanella oneidensis MR-1 (matthew169169/aivc), a genome-scale metabolic model of Shewanella oneidensis MR-1. It holds 2286 reactions and 1150 genes.

- Glycerol-3-phosphate + CDP-1,2-diisotetradecanoylglycerol => CMP + Diisotetradecanoylphosphatidylglycerophosphate in the cytosol. isotetradecanoyl-CDPdiacylglycerol:sn-glycerol-3-phosphate 3-phosphatidyltransferase (EC 2.7.8.5), encoded by G_SO_1862 [SO_1862].
- CMP + Diisotetradecanoylphosphatidylglycerophosphate => Glycerol-3-phosphate + CDP-1,2-diisotetradecanoylglycerol in the cytosol. isotetradecanoyl_CDPdiacylglycerol_sn_glycerol_3_phosphate_3_phosphatidyltransferase_c0 (reversible) (EC 2.7.8.5), encoded by G_SO_1862 [SO_1862].
- Glycerol-3-phosphate + fa1coa => CoA + 1-isotetradecanoyl-sn-glycerol 3-phosphate in the cytosol. isotetradecanoyl-glycerol-3-phosphate O-acyltransferase (EC 2.3.1.15), encoded by G_SO_1290 [SO_1290] and G_SO_2779 [SO_2779].
- fa1coa + 1-isotetradecanoyl-sn-glycerol 3-phosphate => CoA + H+ + 1,2-diisotetradecanoyl-sn-glycerol 3-phosphate in the cytosol. isotetradecanoyl-1-acylglycerol-3-phosphate O-acyltransferase (EC 2.3.1.51), encoded by G_SO_0194 [SO_0194].
- ADP + 1,2-diisotetradecanoyl-sn-glycerol 3-phosphate => ATP + 1,2-Diisotetradecanoyl-sn-glycerol in the cytosol. isotetradecanoyl_Diacylglycerol_kinase_c0 (reversible) (EC 2.7.1.107), encoded by G_SO_2203 [SO_2203].
- ATP + 1,2-Diisotetradecanoyl-sn-glycerol => ADP + 1,2-diisotetradecanoyl-sn-glycerol 3-phosphate in the cytosol. isotetradecanoyl-Diacylglycerol kinase (EC 2.7.1.107), encoded by G_SO_2203 [SO_2203].
- fa1coa + 1-isotetradecanoyl-sn-glycerol 3-phosphate => CoA + H+ + 1,2-diisotetradecanoyl-sn-glycerol 3-phosphate in the cytosol. isotetradecanoyl-1-acylglycerol-3-phosphate O-acyltransferase (EC 2.3.1.51), encoded by G_SO_0347 [SO_0347].
- Glycerol-3-phosphate + fa3coa => CoA + 1-isopentadecanoyl-sn-glycerol 3-phosphate in the cytosol. isopentadecanoyl-glycerol-3-phosphate O-acyltransferase (EC 2.3.1.15), encoded by G_SO_4602 [SO_4602].
- fa3coa + 1-isopentadecanoyl-sn-glycerol 3-phosphate => CoA + H+ + 1,2-diisopentadecanoyl-sn-glycerol 3-phosphate in the cytosol. isopentadecanoyl-1-acylglycerol-3-phosphate O-acyltransferase (EC 2.3.1.51), encoded by G_SO_0567 [SO_0567].
- CTP + 1,2-diisopentadecanoyl-sn-glycerol 3-phosphate => PPi + H+ + CDP-1,2-diisopentadecanoylglycerol in the cytosol. isopentadecanoyl-phosphatidate cytidylyltransferase (EC 2.7.7.41), encoded by G_SO_1634 [SO_1634].
- L-Serine + CDP-1,2-diisopentadecanoylglycerol => CMP + 2 H+ + Diisopentadecanoylphosphatidylserine in the cytosol. isopentadecanoyl-CDPdiacylglycerol-serine O-phosphatidyltransferase (EC 2.7.8.8), encoded by G_SO_2390 [SO_2390].
- 2 H+ + Diisopentadecanoylphosphatidylserine => CO2 + Diisopentadecanoylphosphatidylethanolamine in the cytosol. isopentadecanoyl-phosphatidylserine decarboxylase (EC 4.1.1.65), encoded by G_SO_0590 [SO_0590].
- L-Serine + CDP-1,2-diisopentadecanoylglycerol => CMP + 2 H+ + Diisopentadecanoylphosphatidylserine in the cytosol. isopentadecanoyl-CDPdiacylglycerol-serine O-phosphatidyltransferase (EC 2.7.8.8), encoded by G_SO_3575 [SO_3575].
- Glycerol-3-phosphate + CDP-1,2-diisopentadecanoylglycerol => CMP + Diisopentadecanoylphosphatidylglycerophosphate in the cytosol. isopentadecanoyl-CDPdiacylglycerol:sn-glycerol-3-phosphate 3-phosphatidyltransferase (EC 2.7.8.5), encoded by G_SO_1862 [SO_1862].
- CMP + Diisopentadecanoylphosphatidylglycerophosphate => Glycerol-3-phosphate + CDP-1,2-diisopentadecanoylglycerol in the cytosol. isopentadecanoyl_CDPdiacylglycerol_sn_glycerol_3_phosphate_3_phosphatidyltransferase_c0 (reversible) (EC 2.7.8.5), encoded by G_SO_1862 [SO_1862].
- Glycerol-3-phosphate + fa3coa => CoA + 1-isopentadecanoyl-sn-glycerol 3-phosphate in the cytosol. isopentadecanoyl-glycerol-3-phosphate O-acyltransferase (EC 2.3.1.15), encoded by G_SO_1290 [SO_1290] and G_SO_2779 [SO_2779].
- fa3coa + 1-isopentadecanoyl-sn-glycerol 3-phosphate => CoA + H+ + 1,2-diisopentadecanoyl-sn-glycerol 3-phosphate in the cytosol. isopentadecanoyl-1-acylglycerol-3-phosphate O-acyltransferase (EC 2.3.1.51), encoded by G_SO_0194 [SO_0194].
- ADP + 1,2-diisopentadecanoyl-sn-glycerol 3-phosphate => ATP + 1,2-Diisopentadecanoyl-sn-glycerol in the cytosol. isopentadecanoyl_Diacylglycerol_kinase_c0 (reversible) (EC 2.7.1.107), encoded by G_SO_2203 [SO_2203].
- ATP + 1,2-Diisopentadecanoyl-sn-glycerol => ADP + 1,2-diisopentadecanoyl-sn-glycerol 3-phosphate in the cytosol. isopentadecanoyl-Diacylglycerol kinase (EC 2.7.1.107), encoded by G_SO_2203 [SO_2203].
- fa3coa + 1-isopentadecanoyl-sn-glycerol 3-phosphate => CoA + H+ + 1,2-diisopentadecanoyl-sn-glycerol 3-phosphate in the cytosol. isopentadecanoyl-1-acylglycerol-3-phosphate O-acyltransferase (EC 2.3.1.51), encoded by G_SO_0347 [SO_0347].
- Glycerol-3-phosphate + fa4coa => CoA + 1-anteisopentadecanoyl-sn-glycerol 3-phosphate in the cytosol. anteisopentadecanoyl-glycerol-3-phosphate O-acyltransferase (EC 2.3.1.15), encoded by G_SO_4602 [SO_4602].
- fa4coa + 1-anteisopentadecanoyl-sn-glycerol 3-phosphate => CoA + H+ + 1,2-dianteisopentadecanoyl-sn-glycerol 3-phosphate in the cytosol. anteisopentadecanoyl-1-acylglycerol-3-phosphate O-acyltransferase (EC 2.3.1.51), encoded by G_SO_0347 [SO_0347].
- CTP + 1,2-dianteisopentadecanoyl-sn-glycerol 3-phosphate => PPi + H+ + CDP-1,2-dianteisopentadecanoylglycerol in the cytosol. anteisopentadecanoyl-phosphatidate cytidylyltransferase (EC 2.7.7.41), encoded by G_SO_1634 [SO_1634].
- L-Serine + CDP-1,2-dianteisopentadecanoylglycerol => CMP + 2 H+ + Dianteisopentadecanoylphosphatidylserine in the cytosol. anteisopentadecanoyl-CDPdiacylglycerol-serine O-phosphatidyltransferase (EC 2.7.8.8), encoded by G_SO_3575 [SO_3575].
- 2 H+ + Dianteisopentadecanoylphosphatidylserine => CO2 + Dianteisopentadecanoylphosphatidylethanolamine in the cytosol. anteisopentadecanoyl-phosphatidylserine decarboxylase (EC 4.1.1.65), encoded by G_SO_0590 [SO_0590].
- L-Serine + CDP-1,2-dianteisopentadecanoylglycerol => CMP + 2 H+ + Dianteisopentadecanoylphosphatidylserine in the cytosol. anteisopentadecanoyl-CDPdiacylglycerol-serine O-phosphatidyltransferase (EC 2.7.8.8), encoded by G_SO_2390 [SO_2390].
- Glycerol-3-phosphate + CDP-1,2-dianteisopentadecanoylglycerol => CMP + Dianteisopentadecanoylphosphatidylglycerophosphate in the cytosol. anteisopentadecanoyl-CDPdiacylglycerol:sn-glycerol-3-phosphate 3-phosphatidyltransferase (EC 2.7.8.5), encoded by G_SO_1862 [SO_1862].
- CMP + Dianteisopentadecanoylphosphatidylglycerophosphate => Glycerol-3-phosphate + CDP-1,2-dianteisopentadecanoylglycerol in the cytosol. anteisopentadecanoyl_CDPdiacylglycerol_sn_glycerol_3_phosphate_3_phosphatidyltransferase_c0 (reversible) (EC 2.7.8.5), encoded by G_SO_1862 [SO_1862].
- Glycerol-3-phosphate + fa4coa => CoA + 1-anteisopentadecanoyl-sn-glycerol 3-phosphate in the cytosol. anteisopentadecanoyl-glycerol-3-phosphate O-acyltransferase (EC 2.3.1.15), encoded by G_SO_1290 [SO_1290] and G_SO_2779 [SO_2779].
- fa4coa + 1-anteisopentadecanoyl-sn-glycerol 3-phosphate => CoA + H+ + 1,2-dianteisopentadecanoyl-sn-glycerol 3-phosphate in the cytosol. anteisopentadecanoyl-1-acylglycerol-3-phosphate O-acyltransferase (EC 2.3.1.51), encoded by G_SO_0194 [SO_0194].
- ADP + 1,2-dianteisopentadecanoyl-sn-glycerol 3-phosphate => ATP + 1,2-Dianteisopentadecanoyl-sn-glycerol in the cytosol. anteisopentadecanoyl_Diacylglycerol_kinase_c0 (reversible) (EC 2.7.1.107), encoded by G_SO_2203 [SO_2203].
- ATP + 1,2-Dianteisopentadecanoyl-sn-glycerol => ADP + 1,2-dianteisopentadecanoyl-sn-glycerol 3-phosphate in the cytosol. anteisopentadecanoyl-Diacylglycerol kinase (EC 2.7.1.107), encoded by G_SO_2203 [SO_2203].
- fa4coa + 1-anteisopentadecanoyl-sn-glycerol 3-phosphate => CoA + H+ + 1,2-dianteisopentadecanoyl-sn-glycerol 3-phosphate in the cytosol. anteisopentadecanoyl-1-acylglycerol-3-phosphate O-acyltransferase (EC 2.3.1.51), encoded by G_SO_0567 [SO_0567].
- Glycerol-3-phosphate + fa6coa => CoA + 1-isohexadecanoyl-sn-glycerol 3-phosphate in the cytosol. isohexadecanoyl-glycerol-3-phosphate O-acyltransferase (EC 2.3.1.15), encoded by G_SO_2779 [SO_2779] and G_SO_1290 [SO_1290].
- fa6coa + 1-isohexadecanoyl-sn-glycerol 3-phosphate => CoA + H+ + 1,2-diisohexadecanoyl-sn-glycerol 3-phosphate in the cytosol. isohexadecanoyl-1-acylglycerol-3-phosphate O-acyltransferase (EC 2.3.1.51), encoded by G_SO_0567 [SO_0567].
- ADP + 1,2-diisohexadecanoyl-sn-glycerol 3-phosphate => ATP + 1,2-Diisohexadecanoyl-sn-glycerol in the cytosol. isohexadecanoyl_Diacylglycerol_kinase_c0 (reversible) (EC 2.7.1.107), encoded by G_SO_2203 [SO_2203].
- ATP + 1,2-Diisohexadecanoyl-sn-glycerol => ADP + 1,2-diisohexadecanoyl-sn-glycerol 3-phosphate in the cytosol. isohexadecanoyl-Diacylglycerol kinase (EC 2.7.1.107), encoded by G_SO_2203 [SO_2203].
- fa6coa + 1-isohexadecanoyl-sn-glycerol 3-phosphate => CoA + H+ + 1,2-diisohexadecanoyl-sn-glycerol 3-phosphate in the cytosol. isohexadecanoyl-1-acylglycerol-3-phosphate O-acyltransferase (EC 2.3.1.51), encoded by G_SO_0194 [SO_0194].
- 100 Glycerol-3-phosphate + 25 Octadecenoyl-ACP + 38 Hexadecenoyl-ACP + 2 Octadecanoyl-ACP + 13 Palmitoyl-ACP + 13 Iso-C17:0 ACP + 7 Iso-C13:0 ACP + 12 Iso-C14:0 ACP + 33 iso-C15:0 ACP + 15 Iso-C16:0 ACP + 3 heptadecanoyl-ACP (n-C17:0ACP) + 25 heptadecenoyl ACP (C17:1ACP) + 2 pentadecanoyl-ACP (n-C15:0ACP) + 12 pentadecenoyl-ACP (C15:1ACP) => 100 1,2-diacyl-sn-glycerol 3-phosphate + 200 ACP in the cytosol. PASYN SO Aerobic, encoded by unknown gene.
- H2O + Dianteisopentadecanoylphosphatidylglycerophosphate => Phosphate + H+ + Dianteisopentadecanoylphosphatidylglycerol in the cytosol. anteisopentadecanoyl-Phosphatidylglycerophosphate phosphohydrolase (EC 3.1.3.27), encoded by G_SO_3463 [SO_3463].
- H2O + Dianteisopentadecanoylphosphatidylglycerophosphate => Phosphate + H+ + Dianteisopentadecanoylphosphatidylglycerol in the cytosol. anteisopentadecanoyl-Phosphatidylglycerophosphate phosphohydrolase (EC 3.1.3.27), encoded by G_SO_4335 [SO_4335].
- H2O + Diisopentadecanoylphosphatidylglycerophosphate => Phosphate + H+ + Diisopentadecanoylphosphatidylglycerol in the cytosol. isopentadecanoyl-Phosphatidylglycerophosphate phosphohydrolase (EC 3.1.3.27), encoded by G_SO_3463 [SO_3463].
- H2O + Diisopentadecanoylphosphatidylglycerophosphate => Phosphate + H+ + Diisopentadecanoylphosphatidylglycerol in the cytosol. isopentadecanoyl-Phosphatidylglycerophosphate phosphohydrolase (EC 3.1.3.27), encoded by G_SO_4335 [SO_4335].
- H2O + Diisotetradecanoylphosphatidylglycerophosphate => Phosphate + H+ + Diisotetradecanoylphosphatidylglycerol in the cytosol. isotetradecanoyl-Phosphatidylglycerophosphate phosphohydrolase (EC 3.1.3.27), encoded by G_SO_3463 [SO_3463].
- H2O + Diisotetradecanoylphosphatidylglycerophosphate => Phosphate + H+ + Diisotetradecanoylphosphatidylglycerol in the cytosol. isotetradecanoyl-Phosphatidylglycerophosphate phosphohydrolase (EC 3.1.3.27), encoded by G_SO_4335 [SO_4335].
- H+ + Myristoyl-CoA + 1-tetradecanoyl-sn-glycerol 3-phosphate => CoA + 1,2-ditetradecanoyl-sn-glycerol 3-phosphate in the cytosol. myristoyl-1-acylglycerol-3-phosphate O-acyltransferase (EC 2.3.1.51), encoded by G_SO_0347 [SO_0347].
- H2O + 1,2-ditetradecanoyl-sn-glycerol 3-phosphate => H+ + Myristic acid + 2-tetradecanoyl-sn-glycerol 3-phosphate in the cytosol. Phospholipase A1 (phosphatidate, n-C14:0) (periplasm) (EC 3.1.1.32), encoded by 211586.77.peg.3526.
- H2O + 2-tetradecanoyl-sn-glycerol 3-phosphate => 2 H+ + Glycerol-3-phosphate + Myristic acid in the cytosol. Lysophospholipase L2 (2-acylglycerophosphotidate, n-C14:0) (EC 3.1.1.5), encoded by G_SO_4733 [SO_4733].
- H2O + 1,2-ditetradecanoyl-sn-glycerol 3-phosphate => 2 H+ + Myristic acid + 1-tetradecanoyl-sn-glycerol 3-phosphate in the cytosol. Phospholipase A2 (phosphatidate, n-C14:0) (periplasm) (EC 3.1.1.4), encoded by 211586.77.peg.3526.
- H+ + Myristoyl-CoA + 1-tetradecanoyl-sn-glycerol 3-phosphate => CoA + 1,2-ditetradecanoyl-sn-glycerol 3-phosphate in the cytosol. myristoyl-1-acylglycerol-3-phosphate O-acyltransferase (EC 2.3.1.51), encoded by G_SO_0567 [SO_0567].
- H+ + Myristoyl-CoA + 1-tetradecanoyl-sn-glycerol 3-phosphate => CoA + 1,2-ditetradecanoyl-sn-glycerol 3-phosphate in the cytosol. myristoyl-1-acylglycerol-3-phosphate O-acyltransferase (EC 2.3.1.51), encoded by G_SO_0194 [SO_0194].
- L-Serine + CDP-1,2-ditetradec-7-enoylglycerol => CMP + 2 H+ + phosphatidylserine ditetradec-7-enoyl in the cytosol. Phosphatidylserine syntase (n-C14:1) (EC 2.7.8.8), encoded by G_SO_3575 [SO_3575].
- 2 H+ + phosphatidylserine ditetradec-7-enoyl => CO2 + phosphatidylethanolamine ditetradec-7-enoyl in the cytosol. Phosphatidylserine decarboxylase (n-C14:1) (EC 4.1.1.65), encoded by G_SO_0590 [SO_0590].
- H2O + phosphatidylethanolamine ditetradec-7-enoyl => H+ + tetradecenoate + 2-Acyl-sn-glycero-3-phosphoethanolamine tetradec-7-enoyl in the cytosol. Phospholipase A1 (phosphatidylethanolamine, n-C14:1) (periplasm) (EC 3.1.1.32), encoded by 211586.77.peg.3526.
- H2O + 2-Acyl-sn-glycero-3-phosphoethanolamine tetradec-7-enoyl => H+ + Glycerophosphoethanolamine + tetradecenoate in the cytosol. Lysophospholipase L2 (2-acylglycerophosphoethanolamine, n-C14:1) (EC 3.1.1.5), encoded by G_SO_4733 [SO_4733].
- H2O + phosphatidylethanolamine ditetradec-7-enoyl => H+ + tetradecenoate + 1-Acyl-sn-glycero-3-phosphoethanolamine tetradec-7-enoyl in the cytosol. Phospholipase A2 (phosphatidylethanolamine, n-C14:1) (periplasm) (EC 3.1.1.4), encoded by 211586.77.peg.3526.
- H2O + 1-Acyl-sn-glycero-3-phosphoethanolamine tetradec-7-enoyl => H+ + Glycerophosphoethanolamine + tetradecenoate in the cytosol. Lysophospholipase L1 (2-acylglycerophosphoethanolamine, n-C14:1) (periplasm) (EC 3.1.1.5), encoded by G_SO_4733 [SO_4733].
- L-Serine + CDP-1,2-ditetradec-7-enoylglycerol => CMP + 2 H+ + phosphatidylserine ditetradec-7-enoyl in the cytosol. Phosphatidylserine syntase (n-C14:1) (EC 2.7.8.8), encoded by G_SO_2390 [SO_2390].
- L-Serine + CDP-1,2-didodecanoylglycerol => CMP + 2 H+ + phosphatidylserine didodecanoyl in the cytosol. Phosphatidylserine syntase (n-C12:0) (EC 2.7.8.8), encoded by G_SO_3575 [SO_3575].
- 2 H+ + phosphatidylserine didodecanoyl => CO2 + phosphatidylethanolamine didodecanoyl in the cytosol. Phosphatidylserine decarboxylase (n-C12:0) (EC 4.1.1.65), encoded by G_SO_0590 [SO_0590].
- H2O + phosphatidylethanolamine didodecanoyl => H+ + ddca + 2-Acyl-sn-glycero-3-phosphoethanolamine dodecanoyl in the cytosol. Phospholipase A1 (phosphatidylethanolamine, n-C12:0) (periplasm) (EC 3.1.1.32), encoded by 211586.77.peg.3526.
- H2O + 2-Acyl-sn-glycero-3-phosphoethanolamine dodecanoyl => H+ + Glycerophosphoethanolamine + ddca in the cytosol. Lysophospholipase L2 (2-acylglycerophosphoethanolamine, n-C12:0) (EC 3.1.1.5), encoded by G_SO_4733 [SO_4733].
- H2O + phosphatidylethanolamine didodecanoyl => H+ + ddca + 1-Acyl-sn-glycero-3-phosphoethanolamine dodecanoyl in the cytosol. Phospholipase A2 (phosphatidylethanolamine, n-C12:0) (periplasm) (EC 3.1.1.4), encoded by 211586.77.peg.3526.
- H2O + 1-Acyl-sn-glycero-3-phosphoethanolamine dodecanoyl => H+ + Glycerophosphoethanolamine + ddca in the cytosol. Lysophospholipase L1 (2-acylglycerophosphoethanolamine, n-C12:0) (periplasm) (EC 3.1.1.5), encoded by G_SO_4733 [SO_4733].
- L-Serine + CDP-1,2-didodecanoylglycerol => CMP + 2 H+ + phosphatidylserine didodecanoyl in the cytosol. Phosphatidylserine syntase (n-C12:0) (EC 2.7.8.8), encoded by G_SO_2390 [SO_2390].
- H2O + 1,2-dioctadec-11-enoyl-sn-glycerol 3-phosphate => H+ + octadecenoate + 1-octadec-11-enoyl-sn-glycerol 3-phosphate in the cytosol. Phospholipase A2 (phosphatidate, n-C18:1) (periplasm) (EC 3.1.1.4), encoded by 211586.77.peg.3526.
- H+ + Octadecenoyl-ACP + 1-octadec-11-enoyl-sn-glycerol 3-phosphate => ACP + 1,2-dioctadec-11-enoyl-sn-glycerol 3-phosphate in the cytosol. 1-octadec-7-enoyl-sn-glycerol 3-phosphate O-acyltransferase (n-C18:1) (EC 2.3.1.51), encoded by G_SO_0347 [SO_0347].
- H2O + 1-octadec-11-enoyl-sn-glycerol 3-phosphate => 2 H+ + Glycerol-3-phosphate + octadecenoate in the cytosol. Lysophospholipase L1 (2-acylglycerophosphotidate, n-C18:1) (periplasm) (EC 3.1.1.5), encoded by G_SO_4733 [SO_4733].
- L-Serine + CDP-1,2-dioctadec-11-enoylglycerol => CMP + 2 H+ + phosphatidylserine dioctadec-11-enoyl in the cytosol. Phosphatidylserine syntase (n-C18:1) (EC 2.7.8.8), encoded by G_SO_3575 [SO_3575].
- 2 H+ + phosphatidylserine dioctadec-11-enoyl => CO2 + phosphatidylethanolamine dioctadec-11-enoyl in the cytosol. Phosphatidylserine decarboxylase (n-C18:1) (EC 4.1.1.65), encoded by G_SO_0590 [SO_0590].
- 2 S-Adenosyl-L-methionine + phosphatidylethanolamine dioctadec-11-enoyl => 2 S-Adenosyl-homocysteine + 3 H+ + cyclopropane phosphatidylethanolamine dioctadec-11,12-cyclo-anoyl in the cytosol. cyclopropane fatty acid synthase (Phosphatidylethanolamine, n-C18:0) (EC 2.1.1.79), encoded by G_SO_3379 [SO_3379].
- H2O + phosphatidylethanolamine dioctadec-11-enoyl => H+ + octadecenoate + 2-Acyl-sn-glycero-3-phosphoethanolamine octadec-11-enoyl in the cytosol. Phospholipase A1 (phosphatidylethanolamine, n-C18:1) (periplasm) (EC 3.1.1.32), encoded by 211586.77.peg.3526.
- H2O + 2-Acyl-sn-glycero-3-phosphoethanolamine octadec-11-enoyl => H+ + Glycerophosphoethanolamine + octadecenoate in the cytosol. Lysophospholipase L2 (2-acylglycerophosphoethanolamine, n-C18:1) (EC 3.1.1.5), encoded by G_SO_4733 [SO_4733].
- H2O + phosphatidylethanolamine dioctadec-11-enoyl => H+ + L-2-Lysophosphatidylethanolamine + octadecenoate in the cytosol. Phospholipase A2 (phosphatidylethanolamine, n-C18:1) (periplasm) (EC 3.1.1.4), encoded by 211586.77.peg.3526.
- H2O + H+ + L-2-Lysophosphatidylethanolamine => Glycerophosphoethanolamine + ocdca in the cytosol. Lysophospholipase L1 (2-acylglycerophosphoethanolamine, n-C18:0) (periplasm) (EC 3.1.1.5), encoded by G_SO_4733 [SO_4733].
- H2O + H+ + L-2-Lysophosphatidylethanolamine => Glycerophosphoethanolamine + ocdca in the cytosol. Lysophospholipase L1 (2-acylglycerophosphoethanolamine, n-C18:0) (periplasm) (EC 3.1.1.5), encoded by G_SO_2928 [SO_2928].
- H2O + L-2-Lysophosphatidylethanolamine => H+ + Glycerophosphoethanolamine + octadecenoate in the cytosol. Lysophospholipase L1 (2-acylglycerophosphoethanolamine, n-C18:1) (periplasm) (EC 3.1.1.5), encoded by G_SO_4733 [SO_4733].
- H2O + L-2-Lysophosphatidylethanolamine => H+ + Glycerophosphoethanolamine + octadecenoate in the cytosol. Lysophospholipase L1 (2-acylglycerophosphoethanolamine, n-C18:1) (periplasm) (EC 3.1.1.5), encoded by G_SO_2928 [SO_2928].
- L-Serine + CDP-1,2-dioctadec-11-enoylglycerol => CMP + 2 H+ + phosphatidylserine dioctadec-11-enoyl in the cytosol. Phosphatidylserine syntase (n-C18:1) (EC 2.7.8.8), encoded by G_SO_2390 [SO_2390].
- H+ + strcoa + 1-octadecanoyl-sn-glycerol 3-phosphate => CoA + 1,2-dioctadecanoyl-sn-glycerol 3-phosphate in the cytosol. stearoyl-1-acylglycerol-3-phosphate O-acyltransferase (EC 2.3.1.51), encoded by G_SO_0194 [SO_0194].
- H+ + strcoa + 1-octadecanoyl-sn-glycerol 3-phosphate => CoA + 1,2-dioctadecanoyl-sn-glycerol 3-phosphate in the cytosol. stearoyl-1-acylglycerol-3-phosphate O-acyltransferase (EC 2.3.1.51), encoded by G_SO_0347 [SO_0347].
- H2O + 1,2-dihexadec-9-enoyl-sn-glycerol 3-phosphate => H+ + hexadecenoate + 1-hexadec-9-enoyl-sn-glycerol 3-phosphate in the cytosol. Phospholipase A2 (phosphatidate, n-C16:1) (periplasm) (EC 3.1.1.4), encoded by 211586.77.peg.3526.
- H+ + Hexadecenoyl-ACP + 1-hexadec-9-enoyl-sn-glycerol 3-phosphate => ACP + 1,2-dihexadec-9-enoyl-sn-glycerol 3-phosphate in the cytosol. 1-hexadec-7-enoyl-sn-glycerol 3-phosphate O-acyltransferase (n-C16:1) (EC 2.3.1.51), encoded by G_SO_0347 [SO_0347].
- H2O + 1-hexadec-9-enoyl-sn-glycerol 3-phosphate => 2 H+ + Glycerol-3-phosphate + hexadecenoate in the cytosol. Lysophospholipase L1 (2-acylglycerophosphotidate, n-C16:1) (periplasm) (EC 3.1.1.5), encoded by G_SO_4733 [SO_4733].
- L-Serine + CDP-1,2-dihexadec-9-enoylglycerol => CMP + 2 H+ + phosphatidylserine dihexadec-9-enoyl in the cytosol. Phosphatidylserine syntase (n-C16:1) (EC 2.7.8.8), encoded by G_SO_3575 [SO_3575].
- 2 H+ + phosphatidylserine dihexadec-9-enoyl => CO2 + phosphatidylethanolamine dihexadec-9enoyl in the cytosol. Phosphatidylserine decarboxylase (n-C16:1) (EC 4.1.1.65), encoded by G_SO_0590 [SO_0590].
- 2 S-Adenosyl-L-methionine + phosphatidylethanolamine dihexadec-9enoyl => 2 S-Adenosyl-homocysteine + 3 H+ + cyclopropane phosphatidylethanolamine dihexadec-9,10-cyclo-anoyl in the cytosol. cyclopropane fatty acid synthase (Phosphatidylethanolamine, n-C16:0) (EC 2.1.1.79), encoded by G_SO_3379 [SO_3379].
- H2O + phosphatidylethanolamine dihexadec-9enoyl => H+ + hexadecenoate + 2-Acyl-sn-glycero-3-phosphoethanolamine hexadec-9-enoyl in the cytosol. Phospholipase A1 (phosphatidylethanolamine, n-C16:1) (periplasm) (EC 3.1.1.32), encoded by 211586.77.peg.3526.
- H2O + 2-Acyl-sn-glycero-3-phosphoethanolamine hexadec-9-enoyl => H+ + Glycerophosphoethanolamine + hexadecenoate in the cytosol. Lysophospholipase L2 (2-acylglycerophosphoethanolamine, n-C16:1) (EC 3.1.1.5), encoded by G_SO_4733 [SO_4733].
- H2O + phosphatidylethanolamine dihexadec-9enoyl => H+ + hexadecenoate + 1-Acyl-sn-glycero-3-phosphoethanolamine hexadec-9-enoyl in the cytosol. Phospholipase A2 (phosphatidylethanolamine, n-C16:1) (periplasm) (EC 3.1.1.4), encoded by 211586.77.peg.3526.
- H2O + 1-Acyl-sn-glycero-3-phosphoethanolamine hexadec-9-enoyl => H+ + Glycerophosphoethanolamine + hexadecenoate in the cytosol. Lysophospholipase L1 (2-acylglycerophosphoethanolamine, n-C16:1) (periplasm) (EC 3.1.1.5), encoded by G_SO_4733 [SO_4733].
- L-Serine + CDP-1,2-dihexadec-9-enoylglycerol => CMP + 2 H+ + phosphatidylserine dihexadec-9-enoyl in the cytosol. Phosphatidylserine syntase (n-C16:1) (EC 2.7.8.8), encoded by G_SO_2390 [SO_2390].
- L-Serine + CDP-1,2-dihexadecanoylglycerol => CMP + 2 H+ + phosphatidylserine dihexadecanoyl in the cytosol. Phosphatidylserine syntase (n-C16:0) (EC 2.7.8.8), encoded by G_SO_3575 [SO_3575].
- 2 H+ + phosphatidylserine dihexadecanoyl => CO2 + phosphatidylethanolamine dihexadecanoyl in the cytosol. Phosphatidylserine decarboxylase (n-C16:0) (EC 4.1.1.65), encoded by G_SO_0590 [SO_0590].
- H2O + phosphatidylethanolamine dihexadecanoyl => H+ + Palmitate + 2-Acyl-sn-glycero-3-phosphoethanolamine (n-C16:0) in the cytosol. Phospholipase A1 (phosphatidylethanolamine, n-C16:0) (periplasm) (EC 3.1.1.32), encoded by 211586.77.peg.3526.
- H2O + 2-Acyl-sn-glycero-3-phosphoethanolamine (n-C16:0) => H+ + Palmitate + Glycerophosphoethanolamine in the cytosol. Lysophospholipase L2 (2-acylglycerophosphoethanolamine, n-C16:0) (EC 3.1.1.5), encoded by G_SO_4733 [SO_4733].
- H2O + phosphatidylethanolamine dihexadecanoyl => H+ + Palmitate + 1-Acyl-sn-glycero-3-phosphoethanolamine hexadecanoyl in the cytosol. Phospholipase A2 (phosphatidylethanolamine, n-C16:0) (periplasm) (EC 3.1.1.4), encoded by 211586.77.peg.3526.
- H2O + 1-Acyl-sn-glycero-3-phosphoethanolamine hexadecanoyl => H+ + Palmitate + Glycerophosphoethanolamine in the cytosol. Lysophospholipase L1 (2-acylglycerophosphoethanolamine, n-C16:0) (periplasm) (EC 3.1.1.5), encoded by G_SO_4733 [SO_4733].
- L-Serine + CDP-1,2-dihexadecanoylglycerol => CMP + 2 H+ + phosphatidylserine dihexadecanoyl in the cytosol. Phosphatidylserine syntase (n-C16:0) (EC 2.7.8.8), encoded by G_SO_2390 [SO_2390].
- H2O + Phosphatidylglycerol ditetradecanoyl => H+ + Myristic acid + 1-Acyl-sn-glycero-3-phosphoglycerol tetradecanoyl in the cytosol. Phospholipase A2 (phosphatidylglycerol, n-C14:0) (periplasm) (EC 3.1.1.4), encoded by 211586.77.peg.3526.
- H2O + 1-Acyl-sn-glycero-3-phosphoglycerol tetradecanoyl => H+ + Glycerophosphoglycerol + Myristic acid in the cytosol. Lysophospholipase L1 (2-acylglycerophosphoglycerol, n-C14:0) (periplasm) (EC 3.1.1.5), encoded by G_SO_4733 [SO_4733].
- H2O + Phosphatidylglycerophosphate ditetradecanoyl => Phosphate + H+ + Phosphatidylglycerol ditetradecanoyl in the cytosol. phosphatidylglycerol phosphate phosphatase (n-C14:0) (EC 3.1.3.27), encoded by G_SO_4335 [SO_4335].
- CMP + Phosphatidylglycerophosphate ditetradecanoyl => Glycerol-3-phosphate + CDP-1,2-ditetradecanoylglycerol in the cytosol. Phosphatidylglycerol_synthase_n_C14_0_c0 (reversible) (EC 2.7.8.5), encoded by G_SO_1862 [SO_1862].
- L-Serine + CDP-1,2-ditetradecanoylglycerol => CMP + 2 H+ + phosphatidylserine ditetradecanoyl in the cytosol. Phosphatidylserine syntase (n-C14:0) (EC 2.7.8.8), encoded by G_SO_3575 [SO_3575].
- 2 H+ + phosphatidylserine ditetradecanoyl => CO2 + phosphatidylethanolamine ditetradecanoyl in the cytosol. Phosphatidylserine decarboxylase (n-C14:0) (EC 4.1.1.65), encoded by G_SO_0590 [SO_0590].
- H2O + phosphatidylethanolamine ditetradecanoyl => H+ + Myristic acid + 2-Acyl-sn-glycero-3-phosphoethanolamine tetradecanoyl in the cytosol. Phospholipase A1 (phosphatidylethanolamine, n-C14:0) (periplasm) (EC 3.1.1.32), encoded by 211586.77.peg.3526.
- H2O + 2-Acyl-sn-glycero-3-phosphoethanolamine tetradecanoyl => H+ + Glycerophosphoethanolamine + Myristic acid in the cytosol. Lysophospholipase L2 (2-acylglycerophosphoethanolamine, n-C14:0) (EC 3.1.1.5), encoded by G_SO_4733 [SO_4733].
- H2O + phosphatidylethanolamine ditetradecanoyl => H+ + Myristic acid + 1-Acyl-sn-glycero-3-phosphoethanolamine tetradecanoyl in the cytosol. Phospholipase A2 (phosphatidylethanolamine, n-C14:0) (periplasm) (EC 3.1.1.4), encoded by 211586.77.peg.3526.
- H2O + 1-Acyl-sn-glycero-3-phosphoethanolamine tetradecanoyl => H+ + Glycerophosphoethanolamine + Myristic acid in the cytosol. Lysophospholipase L1 (2-acylglycerophosphoethanolamine, n-C14:0) (periplasm) (EC 3.1.1.5), encoded by G_SO_4733 [SO_4733].
- L-Serine + CDP-1,2-ditetradecanoylglycerol => CMP + 2 H+ + phosphatidylserine ditetradecanoyl in the cytosol. Phosphatidylserine syntase (n-C14:0) (EC 2.7.8.8), encoded by G_SO_2390 [SO_2390].
- Myristoyl-ACP + Kdo8N-lipid IV(A) with laurate => ACP + Kdo8N-lipid (A) in the cytosol. Endotoxin Synthesis (myristoyl transferase), encoded by G_SO_2088 [SO_2088].
- ATP + 3 UDP-galactose + UDP-N-acetyl-D-galactosamine + ADP-D-glycero-D-manno-heptose + Kdo8N-lipid (A) => 2 ADP + 3 UDP + 2 H+ + UMP + lps (S. oneidensis MR-1) in the cytosol. LPS synthesis, encoded by G_SO_4677 [SO_4677] and G_SO_2801 [SO_2801].
- 2 ADP + 3 UDP + 2 H+ + UMP + lps (S. oneidensis MR-1) => ATP + 3 UDP-galactose + UDP-N-acetyl-D-galactosamine + ADP-D-glycero-D-manno-heptose + Kdo8N-lipid (A) in the cytosol. (reversible), encoded by G_SO_4677 [SO_4677] and G_SO_2801 [SO_2801].
- UDP-galactose + D-Galactosyl-1,4-beta-D-glucosyl-R => UDP + D-Galactosyl-1,3-beta-D-galactosyl-1,4-beta-D-glucosyl-R in the cytosol. UDPgalactose D galactosyl 1 4 beta D glucosyl R beta 1 3 galactosyltransferase (EC 2.4.1.179), encoded by G_SO_1642 [SO_1642].
- UDP + D-Galactosyl-1,3-beta-D-galactosyl-1,4-beta-D-glucosyl-R => UDP-galactose + D-Galactosyl-1,4-beta-D-glucosyl-R in the cytosol. UDPgalactose_D_galactosyl_1_4_beta_D_glucosyl_R_beta_1_3_galactosyltransferase_c0 (reversible) (EC 2.4.1.179), encoded by G_SO_1642 [SO_1642].
- H2O + UDP-galactose => 2 H+ + UMP + D-Galactose 1-phosphate in the cytosol. UDPgalactose pyrophosphohydrolase (EC 3.6.1.45), encoded by G_SO_2001 [SO_2001].
- Dodecanoyl-ACP + Kdo8N-lipid IV(A) => ACP + Kdo8N-lipid IV(A) with laurate in the cytosol. Endotoxin Synthesis (lauroyl transferase), encoded by G_SO_3746 [SO_3746].
- ADP + 1,2-didodecanoyl-sn-glycerol 3-phosphate => ATP + 1,2-Diacyl-sn-glycerol didodecanoyl in the cytosol. diacylglycerol_kinase_n_C12_0_c0 (reversible) (EC 2.7.1.107), encoded by G_SO_2203 [SO_2203].
- ATP + 1,2-Diacyl-sn-glycerol didodecanoyl => ADP + 1,2-didodecanoyl-sn-glycerol 3-phosphate in the cytosol. diacylglycerol kinase (n-C12:0) (EC 2.7.1.107), encoded by G_SO_2203 [SO_2203].
- CTP + 1,2-didodecanoyl-sn-glycerol 3-phosphate => PPi + H+ + CDP-1,2-didodecanoylglycerol in the cytosol. CDP-diacylglycerol synthetase (n-C12:0) (EC 2.7.7.41), encoded by G_SO_1634 [SO_1634].
- H2O + 1,2-didodecanoyl-sn-glycerol 3-phosphate => H+ + ddca + 2-dodecanoyl-sn-glycerol 3-phosphate in the cytosol. Phospholipase A1 (phosphatidate, n-C12:0) (periplasm) (EC 3.1.1.32), encoded by 211586.77.peg.3526.
- H2O + 2-dodecanoyl-sn-glycerol 3-phosphate => 2 H+ + Glycerol-3-phosphate + ddca in the cytosol. Lysophospholipase L2 (2-acylglycerophosphotidate, n-C12:0) (EC 3.1.1.5), encoded by G_SO_4733 [SO_4733].
- H2O + 1,2-didodecanoyl-sn-glycerol 3-phosphate => 2 H+ + ddca + 1-dodecanoyl-sn-glycerol 3-phosphate in the cytosol. Phospholipase A2 (phosphatidate, n-C12:0) (periplasm) (EC 3.1.1.4), encoded by 211586.77.peg.3526.
- H2O + 1-dodecanoyl-sn-glycerol 3-phosphate => H+ + Glycerol-3-phosphate + ddca in the cytosol. Lysophospholipase L1 (2-acylglycerophosphotidate, n-C12:0) (periplasm) (EC 3.1.1.5), encoded by G_SO_4733 [SO_4733].
- 10 NADPH + 10 H+ + Acetoacetyl-ACP + 4 Malonyl-acyl-carrierprotein- => 5 H2O + 10 NADP + 4 CO2 + Dodecanoyl-ACP + 4 ACP in the cytosol. Fatty acid biosynthesis (n-C12:0), encoded by G_SO_2774 [SO_2774] and G_SO_2776 [SO_2776] and G_SO_1800 [SO_1800] and G_SO_1640 [SO_1640].
- 10 NADPH + 10 H+ + Acetoacetyl-ACP + 4 Malonyl-acyl-carrierprotein- => 5 H2O + 10 NADP + 4 CO2 + Dodecanoyl-ACP + 4 ACP in the cytosol. Fatty acid biosynthesis (n-C12:0), encoded by G_SO_1856 [SO_1856] and G_SO_3072 [SO_3072] and G_SO_2776 [SO_2776] and G_SO_1800 [SO_1800].
- 15 NADPH + 14 H+ + Acetoacetyl-ACP + 7 Malonyl-acyl-carrierprotein- => 8 H2O + 15 NADP + 7 CO2 + 7 ACP + Octadecenoyl-ACP in the cytosol. Fatty acid biosynthesis (n-C18:1), no gene assigned.
- 16 NADPH + 15 H+ + Acetoacetyl-ACP + 7 Malonyl-acyl-carrierprotein- => 8 H2O + 16 NADP + 7 CO2 + 7 ACP + Octadecanoyl-ACP in the cytosol. Fatty acid biosynthesis (n-C18:0), no gene assigned.
- Malonyl-acyl-carrierprotein- + 2-methylbutyryl-ACP => CO2 + ACP + 4-methyl-3-oxo-hexanoyl-ACP in the cytosol. 4-methyl-3-oxo-hexanoyl-ACP:malonyl-[acyl-carrier-protein] C-acyltransferase (decarboxylating) (EC 2.3.1.0), encoded by G_SO_2774 [SO_2774] and G_SO_2778 [SO_2778].
- NADPH + H+ + 4-methyl-3-oxo-hexanoyl-ACP => NADP + 4-methyl-3-hydroxy-hexanoyl-ACP in the cytosol. 4-methyl-3-oxo-hexanoyl-ACP:NADP+ oxidoreductase (EC 1.1.1.0), encoded by G_SO_2776 [SO_2776].
- NADP + 4-methyl-3-hydroxy-hexanoyl-ACP => NADPH + H+ + 4-methyl-3-oxo-hexanoyl-ACP in the cytosol. 4_methyl_3_oxo_hexanoyl_ACP_NADP_plus__oxidoreductase_c0 (reversible) (EC 1.1.1.0), encoded by G_SO_2776 [SO_2776].
- NADPH + H+ + 4-methyl-3-oxo-hexanoyl-ACP => NADP + 4-methyl-3-hydroxy-hexanoyl-ACP in the cytosol. 4-methyl-3-oxo-hexanoyl-ACP:NADP+ oxidoreductase (EC 1.1.1.0), encoded by G_SO_1683 [SO_1683].
- NADP + 4-methyl-3-hydroxy-hexanoyl-ACP => NADPH + H+ + 4-methyl-3-oxo-hexanoyl-ACP in the cytosol. 4_methyl_3_oxo_hexanoyl_ACP_NADP_plus__oxidoreductase_c0 (reversible) (EC 1.1.1.0), encoded by G_SO_1683 [SO_1683].
- 4-methyl-3-hydroxy-hexanoyl-ACP => H2O + 4-methyl-trans-hex-2-enoyl-ACP in the cytosol. 4-methyl-3-hydroxy-hexanoyl-ACP hydro-lyase (EC 4.2.1.0), encoded by unknown gene.
- NADPH + H+ + 4-methyl-trans-hex-2-enoyl-ACP => NADP + 4-methyl-hexanoyl-ACP in the cytosol. 4-methyl-trans-hex-2-enoyl-ACP:NADP+ oxidoreductase (A-specific) (EC 1.3.1.0), encoded by unknown gene.
- Malonyl-acyl-carrierprotein- + 4-methyl-hexanoyl-ACP => CO2 + ACP + 6-methyl-3-oxo-octanoyl-ACP in the cytosol. 4-methyl-hexanoyl-ACP:malonyl-[acyl-carrier-protein] C-acyltransferase (decarboxylating) (EC 2.3.1.0), encoded by G_SO_2774 [SO_2774] and G_SO_2778 [SO_2778].
- NADPH + H+ + 6-methyl-3-oxo-octanoyl-ACP => NADP + 6-methyl-3-hydroxy-octanoyl-ACP in the cytosol. 6-methyl-3-oxo-octanoyl-ACP:NADP+ oxidoreductase (EC 1.1.1.0), encoded by G_SO_1683 [SO_1683].
- NADP + 6-methyl-3-hydroxy-octanoyl-ACP => NADPH + H+ + 6-methyl-3-oxo-octanoyl-ACP in the cytosol. 6_methyl_3_oxo_octanoyl_ACP_NADP_plus__oxidoreductase_c0 (reversible) (EC 1.1.1.0), encoded by G_SO_1683 [SO_1683].
- NADPH + H+ + 6-methyl-3-oxo-octanoyl-ACP => NADP + 6-methyl-3-hydroxy-octanoyl-ACP in the cytosol. 6-methyl-3-oxo-octanoyl-ACP:NADP+ oxidoreductase (EC 1.1.1.0), encoded by G_SO_2776 [SO_2776].
- NADP + 6-methyl-3-hydroxy-octanoyl-ACP => NADPH + H+ + 6-methyl-3-oxo-octanoyl-ACP in the cytosol. 6_methyl_3_oxo_octanoyl_ACP_NADP_plus__oxidoreductase_c0 (reversible) (EC 1.1.1.0), encoded by G_SO_2776 [SO_2776].
- 6-methyl-3-hydroxy-octanoyl-ACP => H2O + 6-methyl-trans-oct-2-enoyl-ACP in the cytosol. 6-methyl-3-hydroxy-octanoyl-ACP hydro-lyase (EC 4.2.1.0), encoded by unknown gene.
- NADH + H+ + 6-methyl-trans-oct-2-enoyl-ACP => NAD + 6-methyl-octanoyl-ACP in the cytosol. 6-methyl-trans-oct-2-enoyl-ACP:NAD+ oxidoreductase (A-specific) (EC 1.3.1.0), encoded by unknown gene.
- Malonyl-acyl-carrierprotein- + 6-methyl-octanoyl-ACP => CO2 + ACP + 8-methyl-3-oxo-decanoyl-ACP in the cytosol. 6-methyl-octanoyl-ACP:malonyl-[acyl-carrier-protein] C-acyltransferase (decarboxylating) (EC 2.3.1.0), encoded by G_SO_2901 [SO_2901].
- NADPH + H+ + 8-methyl-3-oxo-decanoyl-ACP => NADP + 8-methyl-3-hydroxy-decanoyl-ACP in the cytosol. 8-methyl-3-oxo-decanoyl-ACP:NADP+ oxidoreductase (EC 1.1.1.0), encoded by G_SO_2776 [SO_2776].
- NADP + 8-methyl-3-hydroxy-decanoyl-ACP => NADPH + H+ + 8-methyl-3-oxo-decanoyl-ACP in the cytosol. 8_methyl_3_oxo_decanoyl_ACP_NADP_plus__oxidoreductase_c0 (reversible) (EC 1.1.1.0), encoded by G_SO_2776 [SO_2776].
- NADPH + H+ + 8-methyl-3-oxo-decanoyl-ACP => NADP + 8-methyl-3-hydroxy-decanoyl-ACP in the cytosol. 8-methyl-3-oxo-decanoyl-ACP:NADP+ oxidoreductase (EC 1.1.1.0), encoded by G_SO_1683 [SO_1683].
- NADP + 8-methyl-3-hydroxy-decanoyl-ACP => NADPH + H+ + 8-methyl-3-oxo-decanoyl-ACP in the cytosol. 8_methyl_3_oxo_decanoyl_ACP_NADP_plus__oxidoreductase_c0 (reversible) (EC 1.1.1.0), encoded by G_SO_1683 [SO_1683].
- 8-methyl-3-hydroxy-decanoyl-ACP => H2O + 8-methyl-trans-dec-2-enoyl-ACP in the cytosol. 8-methyl-3-hydroxy-decanoyl-ACP hydro-lyase (EC 4.2.1.0), encoded by unknown gene.
- NADH + H+ + 8-methyl-trans-dec-2-enoyl-ACP => NAD + 8-methyl-decanoyl-ACP in the cytosol. 8-methyl-trans-dec-2-enoyl-ACP:NAD+ oxidoreductase (A-specific) (EC 1.3.1.0), encoded by unknown gene.
- Malonyl-acyl-carrierprotein- + 8-methyl-decanoyl-ACP => CO2 + ACP + 10-methyl-3-oxo-dodecanoyl-ACP in the cytosol. 8-methyl-decanoyl-ACP:malonyl-[acyl-carrier-protein] C-acyltransferase (decarboxylating) (EC 2.3.1.0), encoded by G_SO_2774 [SO_2774] and G_SO_2901 [SO_2901].
- NADPH + H+ + 10-methyl-3-oxo-dodecanoyl-ACP => NADP + 10-methyl-3-hydroxy-dodecanoyl-ACP in the cytosol. 10-methyl-3-oxo-dodecanoyl-ACP:NADP+ oxidoreductase (EC 1.1.1.0), encoded by G_SO_2776 [SO_2776].
- NADP + 10-methyl-3-hydroxy-dodecanoyl-ACP => NADPH + H+ + 10-methyl-3-oxo-dodecanoyl-ACP in the cytosol. 10_methyl_3_oxo_dodecanoyl_ACP_NADP_plus__oxidoreductase_c0 (reversible) (EC 1.1.1.0), encoded by G_SO_2776 [SO_2776].
- NADPH + H+ + 10-methyl-3-oxo-dodecanoyl-ACP => NADP + 10-methyl-3-hydroxy-dodecanoyl-ACP in the cytosol. 10-methyl-3-oxo-dodecanoyl-ACP:NADP+ oxidoreductase (EC 1.1.1.0), encoded by G_SO_1683 [SO_1683].
- NADP + 10-methyl-3-hydroxy-dodecanoyl-ACP => NADPH + H+ + 10-methyl-3-oxo-dodecanoyl-ACP in the cytosol. 10_methyl_3_oxo_dodecanoyl_ACP_NADP_plus__oxidoreductase_c0 (reversible) (EC 1.1.1.0), encoded by G_SO_1683 [SO_1683].
- 10-methyl-3-hydroxy-dodecanoyl-ACP => H2O + 10-methyl-trans-dodec-2-enoyl-ACP in the cytosol. 10-methyl-3-hydroxy-dodecanoyl-ACP hydro-lyase (EC 4.2.1.0), encoded by unknown gene.
- NADPH + H+ + 10-methyl-trans-dodec-2-enoyl-ACP => NADP + 10-methyl-dodecanoyl-ACP in the cytosol. 10-methyl-trans-dodec-2-enoyl-ACP:NADP+ oxidoreductase (A-specific) (EC 1.3.1.0), encoded by unknown gene.
- Malonyl-acyl-carrierprotein- + 10-methyl-dodecanoyl-ACP => CO2 + ACP + 12-methyl-3-oxo-tetra-decanoyl-ACP in the cytosol. 10-methyl-dodecanoyl-ACP:malonyl-[acyl-carrier-protein] C-acyltransferase (decarboxylating) (EC 2.3.1.0), encoded by G_SO_2774 [SO_2774] and G_SO_2778 [SO_2778].
- NADPH + H+ + 12-methyl-3-oxo-tetra-decanoyl-ACP => NADP + 12-methyl-3-hydroxy-tetra-decanoyl-ACP in the cytosol. 12-methyl-3-oxo-tetra-decanoyl-ACP:NADP+ oxidoreductase (EC 1.1.1.0), encoded by G_SO_2776 [SO_2776].
- NADP + 12-methyl-3-hydroxy-tetra-decanoyl-ACP => NADPH + H+ + 12-methyl-3-oxo-tetra-decanoyl-ACP in the cytosol. 12_methyl_3_oxo_tetra_decanoyl_ACP_NADP_plus__oxidoreductase_c0 (reversible) (EC 1.1.1.0), encoded by G_SO_2776 [SO_2776].
- NADPH + H+ + 12-methyl-3-oxo-tetra-decanoyl-ACP => NADP + 12-methyl-3-hydroxy-tetra-decanoyl-ACP in the cytosol. 12-methyl-3-oxo-tetra-decanoyl-ACP:NADP+ oxidoreductase (EC 1.1.1.0), encoded by G_SO_1683 [SO_1683].
- NADP + 12-methyl-3-hydroxy-tetra-decanoyl-ACP => NADPH + H+ + 12-methyl-3-oxo-tetra-decanoyl-ACP in the cytosol. 12_methyl_3_oxo_tetra_decanoyl_ACP_NADP_plus__oxidoreductase_c0 (reversible) (EC 1.1.1.0), encoded by G_SO_1683 [SO_1683].